Pathway: Pyruvate metabolism - Escherichia coli O104:H4 2009EL-2071 (EAEC)
KEGG pathway eso00620
Organism: Escherichia coli O104:H4 2009EL-2071 (EAEC) (Prokaryotes > Bacteria > Enterobacteria > Escherichia)
Projected from a reference pathway through KEGG orthologs, so not all of it need apply to this organism.
Class: Metabolism > Carbohydrate metabolism

Pyruvate oxidation, pyruvate => acetyl-CoA (module M00307, complete in this genome):
(1) Pyruvate + Thiamin diphosphate => 2-(alpha-Hydroxyethyl)thiamine diphosphate. Pyruvate + Thiamin diphosphate <=> 2-(alpha-Hydroxyethyl)thiamine diphosphate + CO2 (R00014, EC 1.2.4.1). Catalysed by pyruvate dehydrogenase E1 component: aceE (O3O_04390).
(2) 2-(alpha-Hydroxyethyl)thiamine diphosphate + Enzyme N6-(lipoyl)lysine <=> [Dihydrolipoyllysine-residue acetyltransferase] S-acetyldihydrolipoyllysine + Thiamin diphosphate (R03270, EC 1.2.4.1). Catalysed by pyruvate dehydrogenase E1 component: aceE.
(3) [Dihydrolipoyllysine-residue acetyltransferase] S-acetyldihydrolipoyllysine <=> Acetyl-CoA + Enzyme N6-(dihydrolipoyl)lysine. Acetyl-CoA + Enzyme N6-(dihydrolipoyl)lysine <=> CoA + [Dihydrolipoyllysine-residue acetyltransferase] S-acetyldihydrolipoyllysine (R02569, EC 2.3.1.12). Catalysed by pyruvate dehydrogenase E2 component (dihydrolipoyllysine-residue acetyltransferase): aceF (O3O_04395).
Alternative to steps 1-3: Pyruvate => Acetyl-CoA. Pyruvate + CoA + NAD+ <=> Acetyl-CoA + CO2 + NADH + H+ (R00209, EC 1.2.1.104). Catalysed by pyruvate dehydrogenase E1 component: aceE; dihydrolipoyl dehydrogenase: O3O_04400; pyruvate dehydrogenase E2 component (dihydrolipoyllysine-residue acetyltransferase): aceF. Alternatively: 2 Reduced ferredoxin + Acetyl-CoA + CO2 + 2 H+ <=> 2 Oxidized ferredoxin + Pyruvate + CoA (R01196, EC 1.2.7.1). Catalysed by pyruvate-ferredoxin/flavodoxin oxidoreductase: O3O_12045. Alternatively: Pyruvate + CoA + Oxidized flavodoxin <=> Acetyl-CoA + CO2 + Reduced flavodoxin (R10866, EC 1.2.8.1). Catalysed by pyruvate-ferredoxin/flavodoxin oxidoreductase: O3O_12045.
(4) Enzyme N6-(dihydrolipoyl)lysine <=> Enzyme N6-(lipoyl)lysine. Enzyme N6-(dihydrolipoyl)lysine + NAD+ <=> Enzyme N6-(lipoyl)lysine + NADH + H+ (R07618, EC 1.8.1.4). Catalysed by dihydrolipoyl dehydrogenase: O3O_04400.

Phosphate acetyltransferase-acetate kinase pathway, acetyl-CoA => acetate (module M00579, complete in this genome):
(1) Acetyl-CoA <=> Acetyl phosphate. Acetyl-CoA + Orthophosphate <=> CoA + Acetyl phosphate (R00230, EC 2.3.1.8). Catalysed by phosphotransacetylase: eutD (O3O_18490); phosphate acetyltransferase: O3O_17625.
(2) Acetyl phosphate <=> Acetate. ATP + Acetate <=> ADP + Acetyl phosphate (R00315, EC 2.7.2.1). Catalysed by acetate kinase: O3O_17620.

CAM (Crassulacean acid metabolism), dark (module M00168, complete in this genome):
(1) Phosphoenolpyruvate + CO2 => Oxaloacetate. Orthophosphate + Oxaloacetate <=> H2O + Phosphoenolpyruvate + CO2 (R00345, EC 4.1.1.31). Catalysed by phosphoenolpyruvate carboxylase: O3O_01295.
(2) Oxaloacetate <=> (S)-Malate. (S)-Malate + NAD+ <=> Oxaloacetate + NADH + H+ (R00342, EC 1.1.1.37). Catalysed by malate dehydrogenase: O3O_22860.

Further reactions:
(S)-Malate <=> Pyruvate + CO2. (S)-Malate + NADP+ <=> Pyruvate + CO2 + NADPH + H+ (R00216, EC 1.1.1.40). Catalysed by malate dehydrogenase (oxaloacetate-decarboxylating)(NADP+): O3O_18515.
Pyruvate <=> Phosphoenolpyruvate. ATP + Pyruvate + H2O <=> AMP + Phosphoenolpyruvate + Orthophosphate (R00199, EC 2.7.9.2). Catalysed by pyruvate, water dikinase: O3O_13915.
Phosphoenolpyruvate => Pyruvate. ATP + Pyruvate <=> ADP + Phosphoenolpyruvate (R00200, EC 2.7.1.40). Catalysed by pyruvate kinase: O3O_14965, O3O_13780.
Acetyl phosphate => Acetate. Acetyl phosphate + H2O <=> Acetate + Orthophosphate (R00317, EC 3.6.1.7). Catalysed by acylphosphatase: O3O_08795.
Acetyl-CoA + Formate <=> Pyruvate. Acetyl-CoA + Formate <=> CoA + Pyruvate (R00212, EC 2.3.1.54). Catalysed by formate C-acetyltransferase: O3O_22275, O3O_08455.
Acetate <=> Acetyl adenylate. ATP + Acetate <=> Diphosphate + Acetyl adenylate (R00316, EC 6.2.1.1). Catalysed by acetyl-CoA synthetase: O3O_01850.
Acetyl adenylate <=> Acetyl-CoA. Acetyl adenylate + CoA <=> AMP + Acetyl-CoA (R00236, EC 6.2.1.1). Catalysed by acetyl-CoA synthetase: O3O_01850.
Acetyl-CoA => Acetoacetyl-CoA. 2 Acetyl-CoA <=> CoA + Acetoacetyl-CoA (R00238, EC 2.3.1.9). Catalysed by acetyl-CoA C-acetyltransferase: O3O_20360.
Acetyl-CoA => (S)-Malate. (S)-Malate + CoA <=> Acetyl-CoA + H2O + Glyoxylate (R00472, EC 2.3.3.9). Catalysed by malate synthase: O3O_21570, O3O_01535.
(S)-Malate <=> Pyruvate. (S)-Malate + NAD+ <=> Pyruvate + CO2 + NADH + H+ (R00214, EC 1.1.1.38). Catalysed by malate dehydrogenase (oxaloacetate-decarboxylating): O3O_12530.
Pyruvate => Acetate. Pyruvate + Ubiquinone + H2O <=> Acetate + Ubiquinol + CO2 (R03145, EC 1.2.5.1). Catalysed by pyruvate dehydrogenase (quinone): O3O_08300.
Acetyl-CoA => Malonyl-CoA. ATP + Acetyl-CoA + HCO3- <=> ADP + Orthophosphate + Malonyl-CoA (R00742, EC 6.4.1.2). Catalysed by acetyl-CoA carboxylase, biotin carboxylase subunit: O3O_22960; acetyl-CoA carboxylase carboxyl transferase subunit alpha: O3O_04735; acetyl-CoA carboxylase carboxyl transferase subunit beta: O3O_17720; acetyl-CoA carboxylase biotin carboxyl carrier protein: O3O_22955.
Acetyl-CoA => alpha-Isopropylmalate. alpha-Isopropylmalate + CoA <=> Acetyl-CoA + 3-Methyl-2-oxobutanoic acid + H2O (R01213, EC 2.3.3.13). Catalysed by 2-isopropylmalate synthase: O3O_04205.
Pyruvate <=> (R)-Lactate. (R)-Lactate + Quinone <=> Pyruvate + Hydroquinone (R11591, EC 1.1.5.12). Catalysed by D-lactate dehydrogenase (quinone): O3O_16855.
(R)-Lactate <=> Pyruvate. (R)-Lactate + NAD+ <=> Pyruvate + NADH + H+ (R00704, EC 1.1.1.28). Catalysed by D-lactate dehydrogenase (quinone): O3O_16855; D-lactate dehydrogenase: O3O_12060.
Oxaloacetate <=> Phosphoenolpyruvate. ATP + Oxaloacetate <=> ADP + Phosphoenolpyruvate + CO2 (R00341, EC 4.1.1.49). Catalysed by phosphoenolpyruvate carboxykinase (ATP): O3O_23595.
Phosphoenolpyruvate => Pyruvate. Nucleoside triphosphate + Pyruvate <=> NDP + Phosphoenolpyruvate (R02320, EC 2.7.1.40). Catalysed by pyruvate kinase: O3O_14965, O3O_13780.
(S)-Malate <=> Fumarate. (S)-Malate <=> Fumarate + H2O (R01082, EC 4.2.1.2). Catalysed by fumarate hydratase D: O3O_13775; fumarate hydratase, class I: O3O_13460, O3O_02095; fumarate hydratase, class II: fumC (O3O_13455); fumarate hydratase E: O3O_20850.
Fumarate => Succinate. Quinone + Succinate <=> Hydroquinone + Fumarate (R02164, EC 1.3.5.1). Catalysed by succinate dehydrogenase flavoprotein subunit: O3O_02525; succinate dehydrogenase iron-sulfur subunit: O3O_02520; succinate dehydrogenase subunit C: O3O_02515; succinate dehydrogenase subunit D: O3O_02510.
(S)-Malate <=> Oxaloacetate. (S)-Malate + FAD <=> Oxaloacetate + FADH2 (R01257, EC 1.1.5.4). Catalysed by malate dehydrogenase (quinone): O3O_17240.
(S)-Lactate => Pyruvate. (S)-Lactate + 2 Ferricytochrome c <=> Pyruvate + 2 Ferrocytochrome c + 2 H+ (R00196, EC 1.1.2.3). Catalysed by L-lactate dehydrogenase (cytochrome): lldD (O3O_24870).
Ethanol <=> Acetaldehyde. Ethanol + NADP+ <=> Acetaldehyde + NADPH + H+ (R00746, EC 1.1.1.2). Catalysed by alcohol/geraniol dehydrogenase (NADP+): O3O_03100; alcohol dehydrogenase (NADP+): O3O_05450.
Acetaldehyde <=> Acetyl-CoA. Acetaldehyde + CoA + NAD+ <=> Acetyl-CoA + NADH + H+ (R00228, EC 1.2.1.10). Catalysed by aldehyde dehydrogenase: O3O_18475; acetaldehyde dehydrogenase / alcohol dehydrogenase: O3O_11175; acetaldehyde dehydrogenase: O3O_05575.
Acetaldehyde <=> Acetate. Acetaldehyde + NADP+ + H2O <=> Acetate + NADPH + H+ (R00711, EC 1.2.1.-). Catalysed by aldehyde dehydrogenase: O3O_24765.
Ethanol <=> Acetaldehyde. Ethanol + NAD+ <=> Acetaldehyde + NADH + H+ (R00754, EC 1.1.1.1). Catalysed by S-(hydroxymethyl)glutathione dehydrogenase / alcohol dehydrogenase: O3O_05600; alcohol dehydrogenase: O3O_18465; acetaldehyde dehydrogenase / alcohol dehydrogenase: O3O_11175; alcohol dehydrogenase, propanol-preferring: O3O_12525; alcohol dehydrogenase: O3O_24770.
(R)-S-Lactoylglutathione => (R)-Lactate. (R)-S-Lactoylglutathione + H2O <=> Glutathione + (R)-Lactate (R01736, EC 3.1.2.6). Catalysed by hydroxyacylglutathione hydrolase: O3O_04855, O3O_08575.
(R)-Lactaldehyde <=> Methylglyoxal. (R)-Lactaldehyde + NAD+ <=> Methylglyoxal + NADH + H+ (R02527, EC 1.1.1.79). Catalysed by glyoxylate/hydroxypyruvate reductase: ghrA (O3O_09910).
Methylglyoxal => Pyruvate. Methylglyoxal + NAD+ + H2O <=> Pyruvate + NADH + H+ (R00203, EC 1.2.1.22). Catalysed by lactaldehyde dehydrogenase / glycolaldehyde dehydrogenase: O3O_12210.
(S)-Lactaldehyde => (S)-Lactate. (S)-Lactaldehyde + NAD+ + H2O <=> (S)-Lactate + NADH + H+ (R01446, EC 1.2.1.22). Catalysed by lactaldehyde dehydrogenase / glycolaldehyde dehydrogenase: O3O_12210.
Methylglyoxal => (R)-Lactate. (R)-Lactate <=> Methylglyoxal + H2O (R09796, EC 4.2.1.130). Catalysed by D-lactate dehydratase / protein deglycase: O3O_15850.
(R)-S-Lactoylglutathione <=> Methylglyoxal. (R)-S-Lactoylglutathione <=> Glutathione + Methylglyoxal (R02530, EC 4.4.1.5). Catalysed by lactoylglutathione lyase: O3O_13660.

Other genes on the map:
O3O_24580: bifunctional glyoxylate/hydroxypyruvate reductase B [K00090; EC 1.1.1.79, 1.1.1.81, 1.1.1.215]

Modules complete in this genome:
Phosphate acetyltransferase-acetate kinase pathway, acetyl-CoA => acetate (M00579)
CAM (Crassulacean acid metabolism), dark (M00168)
Pyruvate oxidation, pyruvate => acetyl-CoA (M00307)
